gapfilled_cpd15533_c0 (C-CoMP-STC/GEM-mit1002): Ubiquinone and other terpenoid-quinone biosynthesis
Organism: an organism or community that the file does not name
11 reactions and 12 genes.
The model file names no subsystems; reactions are grouped by the subsystem or pathway that their identifiers have in BiGG, VMH, KEGG or MetaCyc, so a group may be only a fragment of its pathway.

- 2-Oxoglutarate + L-Tyrosine ⇌ L-Glutamate + p-hydroxyphenylpyruvate in the cytosol. L-Tyrosine:2-oxoglutarate aminotransferase (EC 2.6.1.1, 2.6.1.5, 2.6.1.57), encoded by 2548 or 2073 or 2183.
- O2 + p-hydroxyphenylpyruvate → CO2 + Homogentisate in the cytosol. 4-Hydroxyphenylpyruvate:oxygen oxidoreductase (hydroxylating,decarboxylating) (EC 1.13.11.27), encoded by 1490.
- Chorismate → Pyruvate + 4-Hydroxybenzoate in the cytosol. chorismate pyruvate-lyase (4-hydroxybenzoate-forming) (EC 4.1.3.40), encoded by 64.
- 4-Hydroxybenzoate + Solanesyl diphosphate → PPi + H+ + Nonaprenyl-4-hydroxybenzoate in the cytosol. solanesyl-diphosphate:4-hydroxybenzoate nonaprenyltransferase (EC 2.5.1.39), encoded by 65.
- 4-Hydroxybenzoate + Farnesylfarnesylgeraniol → PPi + H+ + 3-Octaprenyl-4-hydroxybenzoate in the cytosol. all-trans-octaprenyl-diphosphate:4-hydroxybenzoate 3-octaprenyltransferase (EC 2.5.1.-, 2.5.1.39), encoded by 65.
- H+ + 3-Octaprenyl-4-hydroxybenzoate → CO2 + 2-Octaprenylphenol in the cytosol. 3-octaprenyl-4-hydroxybenzoate carboxy-lyase (EC 4.1.1.-), encoded by 3497.
- NADPH + O2 + H+ + 2-Octaprenylphenol → H2O + NADP + 2-Octaprenyl-6-hydroxyphenol in the cytosol. rxn03394 (EC 1.14.13.-), encoded by 2881.
- S-Adenosyl-L-methionine + 2-Octaprenyl-6-hydroxyphenol ⇌ S-Adenosyl-homocysteine + H+ + 2-Octaprenyl-6-methoxyphenol in the cytosol. S-adenosyl-L-methionine:3-(all-trans-octaprenyl)benzene-1,2-diol 2-O-methyltransferase (EC 2.1.1.222), encoded by 3656 or 2109 or 3656 or 2109.
- S-Adenosyl-L-methionine + 2-Octaprenyl-3-methyl-5-hydroxy-6-methoxy-1,4-benzoquinone ⇌ S-Adenosyl-homocysteine + H+ + Ubiquinone-8 in the cytosol. 3-demethylubiquinone-9 3-o-methyltransferase (EC 2.1.1.64), encoded by 3656 or 2109 or 3656 or 2109.
- NADPH + O2 + 2-Octaprenyl-6-methoxyphenol → H2O + NADP + H+ + 2-Octaprenyl-6-methoxy-1,4-benzoquinone in the cytosol. rxn03396 (EC 1.14.13.-), encoded by 2882.
- NADPH + O2 + H+ + 2-Octaprenyl-3-methyl-6-methoxy-1,4-benzoquinone → H2O + NADP + 2-Octaprenyl-3-methyl-5-hydroxy-6-methoxy-1,4-benzoquinone in the cytosol. 2-Octaprenyl-3-methyl-6-methoxy-1,4-benzoquinone ,NADPH2:oxygen oxidoreductase (EC 1.14.13.-), encoded by 1428.